One subsystem of bin_48 (msysbio/microbetag), a genome-scale metabolic model of an organism or community that the file does not name: 14 reactions and 12 genes.
The model file names no subsystems; reactions are grouped by the subsystem or pathway that their identifiers have in BiGG, VMH, KEGG or MetaCyc, so a group may be only a fragment of its pathway.

1. chorismate:L-glutamine aminotransferase, EC 2.6.1.85
   L-Glutamine + Chorismate <=> L-Glutamate + ADC  (cytosol)
   Genes: bin_48.peg.275 or bin_48.peg.3057

2. 7,8-dihydropteroate:L-glutamate ligase (ADP-forming), EC 6.3.2.12, 6.3.2.17
   ATP + L-Glutamate + Dihydropteroate => ADP + Phosphate + H+ + Dihydrofolate  (cytosol)
   Genes: bin_48.peg.317 and bin_48.peg.317

3. Tetrahydrofolate:L-glutamate gamma-ligase (ADP-forming), EC 6.3.2.17
   ATP + L-Glutamate + Tetrahydrofolate => THF-L-glutamate + ADP + Phosphate + H+  (cytosol)
   Genes: bin_48.peg.317

4. 4-amino-4-deoxychorismate pyruvate-lyase, EC 4.1.3.38
   ADC => Pyruvate + H+ + ABEE  (cytosol)
   Genes: bin_48.peg.274

5. 2-amino-4-hydroxy-6-hydroxymethyl-7,8-dihydropteridine-diphosphate:4-aminobenzoate 2-amino-4-hydroxydihydropteridine-6-methenyltransferase, EC 2.5.1.15
   ABEE + 2-Amino-4-hydroxy-6-hydroxymethyl-7-8-dihydropteridinediphosphate => PPi + H+ + Dihydropteroate  (cytosol)
   Genes: bin_48.peg.23 or bin_48.peg.3154 or bin_48.peg.1044

6. 2-amino-4-hydroxy-6-hydroxymethyl-7,8-dihydropteridine:4-aminobenzoate 2-amino-4-hydroxydihydropteridine-6-methenyltransferase, EC 2.5.1.15
   ABEE + 6-hydroxymethyl dihydropterin <=> H2O + Dihydropteroate  (cytosol)
   Genes: bin_48.peg.23 or bin_48.peg.3154 or bin_48.peg.1044

7. GTP 8,9-hydrolase, EC 3.5.4.16
   H2O + GTP => Formamidopyrimidine nucleoside triphosphate  (cytosol)
   Genes: bin_48.peg.3049 or bin_48.peg.1368

8. formamidopyrimidine nucleoside triphosphate amidohydrolase, EC 3.5.4.16
   Formamidopyrimidine nucleoside triphosphate + H2O <=> 2,5-Diaminopyrimidine nucleoside triphosphate + Formate + H+  (cytosol)
   Genes: bin_48.peg.3049 or bin_48.peg.1368

9. 2,5-Diaminopyrimidine nucleoside triphosphate mutase, EC 3.5.4.16
   2,5-Diaminopyrimidine nucleoside triphosphate <=> 2,5-Diamino-6-(5'-triphosphoryl-3',4'-trihydroxy-2'-oxopentyl)- amino-4-oxopyrimidine  (cytosol)
   Genes: bin_48.peg.3049 or bin_48.peg.1368

10. 2-Amino-4-hydroxy-6-(erythro-1,2,3-trihydroxypropyl) dihydropteridine triphosphate hydrolase, EC 3.5.4.16
   2,5-Diamino-6-(5'-triphosphoryl-3',4'-trihydroxy-2'-oxopentyl)- amino-4-oxopyrimidine => 7,8-Dihydroneopterin 3'-triphosphate + H2O  (cytosol)
   Genes: bin_48.peg.3049 or bin_48.peg.1368

11. 2-Amino-4-hydroxy-6-(erythro-1,2,3-trihydroxypropyl) dihydropteridine triphosphate phosphohydrolase (alkaline optimum), EC 3.1.3.1
   3 H2O + 7,8-Dihydroneopterin 3'-triphosphate => 3 Phosphate + 3 H+ + Dihydroneopterin  (cytosol)
   Genes: bin_48.peg.3630

12. 2-amino-4-hydroxy-6-(D-erythro-1,2,3-trihydroxypropyl)-7,8-dihydropteridine glycolaldehyde-lyase, EC 4.1.2.25
   Dihydroneopterin <=> Glycolaldehyde + 6-hydroxymethyl dihydropterin  (cytosol)
   Genes: bin_48.peg.3156

13. ATP:2-amino-4-hydroxy-6-hydroxymethyl-7,8-dihydropteridine 6'-pyrophosphotransferase, EC 2.7.6.3
   ATP + 6-hydroxymethyl dihydropterin => AMP + H+ + 2-Amino-4-hydroxy-6-hydroxymethyl-7-8-dihydropteridinediphosphate  (cytosol)
   Genes: bin_48.peg.3154 or bin_48.peg.1044

14. 7-aminomethyl-7-carbaguanine:NADP+ oxidoreductase, EC 1.7.1.13
   Base Q + 2 NADP <=> 7-Cyano-7-deazaguanine + 2 NADPH + 3 H+  (cytosol)
   Genes: bin_48.peg.2397

Subsystem: Folate biosynthesis